Nucleotide interconversion in Escherichia coli 3 2608
Subsystem of AGORA2 Escherichia coli 3 2608, a genome-scale metabolic model of Escherichia coli 3 2608, version 2.01. It holds 86 reactions and 74 genes.

1. 2,3-Cyclic UMP 3-nucleotidohydrolase, EC 3.1.4.16
   2,3-cyclic UMP(1-) + H2O -> 3-UMP(2-) + H+  (cytosol)
   Genes: EC32608_RS06345

2. 2,3-Cyclic CMP 3-nucleotidohydrolase, EC 3.1.4.16
   2,3-Cyclic CMP + H2O -> 3-cmp + H+  (cytosol)
   Genes: EC32608_RS06345

3. 2,3-Cyclic AMP 3-nucleotidohydrolase, EC 3.1.4.16
   2,3-Cyclic AMP + H2O -> 3-AMP(2-) + H+  (cytosol)
   Genes: EC32608_RS06345

4. 2,3-Cyclic GMP 3-nucleotidohydrolase, EC 3.1.4.16
   2,3-Cyclic GMP + H2O -> 3-GMP + H+  (cytosol)
   Genes: EC32608_RS06345

5. Adenylate Kinase, EC 2.7.4.3
   AMP + ATP <-> 2 ADP  (cytosol)
   Genes: 869679.4.4800_17.peg

6. Adentylate Kinase (GTP), EC 2.7.4.10, 2.7.4.4
   AMP + GTP <-> ADP + GDP  (cytosol)
   Genes: 869679.4.4800_17.peg

7. Adenylate Cyclase, EC 4.6.1.1
   ATP -> 3,5-cyclic AMP(1-) + Diphosphate  (cytosol)
   Genes: (EC32608_RS08805 or WP_000281680.1 or EC32608_RS12515) or (WP_000281680.1 or EC32608_RS12515 or EC32608_RS08805)

8. 3, 5-Cyclic-Nucleotide Phosphodiesterase, EC 3.1.4.17, 3.1.4.53
   3,5-cyclic AMP(1-) + H2O -> AMP + H+  (cytosol)
   Genes: EC32608_RS12615

9. ADPribose Diphosphatase, EC 3.6.1.13
   ADPribose + H2O -> AMP + 2 H+ + alpha-D-Ribose 5-phosphate  (cytosol)
   Genes: WP_000917117.1 or EC32608_RS12605

10. AMP nucleosidase, EC 3.2.2.4
   AMP + H2O -> Adenine + alpha-D-Ribose 5-phosphate  (cytosol)
   Genes: EC32608_RS18505 or WP_001060244.1

11. adenine deaminase, EC 3.5.4.2
   Adenine + H2O + H+ -> Hypoxanthine + Ammonium  (cytosol)
   Genes: WP_001065694.1 or EC32608_RS09495

12. hypoxanthine dehydrogenase, EC 1.17.1.4
   H2O + Hypoxanthine + NAD+ -> H+ + NADH + Xanthine  (cytosol)
   Genes: EC32608_RS04185 or EC32608_RS14010 or EC32608_RS14005 or EC32608_RS14000

13. Purine-Nucleoside Phosphorylase (Xanthosine), EC 2.4.2.-, 2.4.2.1
   phosphate + xanthosine <-> alpha-D-Ribose 1-phosphate + Xanthine  (cytosol)
   Genes: EC32608_RS05575 or EC32608_RS16475 or (WP_000224877.1 or WP_000084573.1)

14. Purine-Nucleoside Phosphorylase (Adenosine), EC 2.4.2.1
   Adenosine + phosphate <-> Adenine + alpha-D-Ribose 1-phosphate  (cytosol)
   Genes: EC32608_RS05575 or EC32608_RS16475 or (WP_000224877.1 or WP_000084573.1)

15. Ap4A hydrolase, EC 3.6.1.41
   P(1),P(4)-bis(5-adenosyl) tetraphosphate(4-) + H2O -> 2 ADP + 2 H+  (cytosol)
   Genes: EC32608_RS05255

16. 3, 5-Bisphosphate Nucleotidase, EC 3.1.3.7, 3.1.3.97
   H2O + adenosine 3,5-bismonophosphate(4-) -> AMP + phosphate  (cytosol)
   Genes: EC32608_RS06340

17. 3,5-Cyclic-nucleotide 5-nucleotidohydrolase
   3,5-Cyclic nucleotide + H2O <-> Nucleoside 5-phosphate  (cytosol)
   Genes: EC32608_RS12615

18. ATPcytidine 5-Phosphotransferase, EC 2.7.1.213, 2.7.1.48
   ATP + Cytidine -> ADP + CMP + H+  (cytosol)
   Genes: EC32608_RS18000 or WP_001295424.1 or (WP_000808376.1 or EC32608_RS14415)

19. cytidine kinase (GTP), EC 2.7.1.213, 2.7.1.48
   Cytidine + GTP -> CMP + GDP + H+  (cytosol)
   Genes: EC32608_RS18000 or WP_001295424.1 or (WP_000808376.1 or EC32608_RS14415)

20. Cytidylate Kinase (CMP), EC 2.7.4.14, 2.7.4.25
   ATP + CMP <-> ADP + CDP  (cytosol)
   Genes: EC32608_RS25155 or WP_000125016.1

21. adenylate kinase (CTP)
   AMP + CTP <-> ADP + CDP  (cytosol)
   Genes: 869679.4.4800_17.peg

22. Nucleoside-Diphosphate Kinase (ATP:CDP), EC 2.7.4.6
   ATP + CDP <-> ADP + CTP  (cytosol)
   Genes: EC32608_RS15960 or WP_000963837.1

23. dCTP deaminase, EC 3.5.4.13
   CTP + H2O + H+ -> Ammonium + UTP  (cytosol)
   Genes: WP_001234767.1 or EC32608_RS18005

24. CTP Synthase (NH3), EC 6.3.4.2
   ATP + Ammonium + UTP -> ADP + CTP + 2 H+ + phosphate  (cytosol)
   Genes: EC32608_RS14530 or (EC32608_RS11920 or WP_000207683.1)

25. ribonucleoside-triphosphate reductase (CTP), EC 1.17.4.2
   CTP + Reduced thioredoxin -> dCTP + H2O + Oxidized thioredoxin  (cytosol)
   Genes: EC32608_RS06230

26. adenylate kinase (dCTP)
   AMP + dCTP <-> ADP + dCDP  (cytosol)
   Genes: 869679.4.4800_17.peg

27. Cytidylate Kinase (dCMP), EC 2.7.4.13, 2.7.4.14, 2.7.4.25
   ATP + dCMP <-> ADP + dCDP  (cytosol)
   Genes: EC32608_RS25155 or WP_000125016.1

28. Nucleoside-Diphosphate Kinase (ATP:dCDP), EC 2.7.4.6
   ATP + dCDP <-> ADP + dCTP  (cytosol)
   Genes: EC32608_RS15960 or WP_000963837.1

29. dCTP deaminase, EC 3.5.4.13
   dCTP + H2O + H+ -> dUTP + Ammonium  (cytosol)
   Genes: WP_001234767.1 or EC32608_RS18005

30. adenylate kinase (dUTP)
   AMP + dUTP <-> ADP + dUDP  (cytosol)
   Genes: 869679.4.4800_17.peg

31. Nucleoside-Diphosphate Kinase (ATP:dUDP), EC 2.7.4.6
   ATP + dUDP <-> ADP + dUTP  (cytosol)
   Genes: EC32608_RS15960 or WP_000963837.1

32. ATP:dUMP Phosphotransferase, EC 3.2.1.18
   ATP + dUMP <-> ADP + dUDP  (cytosol)
   Genes: EC32608_RS07285 or WP_001295237.1 or EC32608_RS09600

33. UTPcytidine 5-phosphotransferase, EC 2.7.1.48
   Cytidine + UTP -> CMP + H+ + UDP  (cytosol)
   Genes: EC32608_RS18000 or WP_001295424.1 or (WP_000808376.1 or EC32608_RS14415)

34. Nucleoside-Diphosphate Kinase (ATP:UDP), EC 2.7.4.6
   ATP + UDP <-> ADP + UTP  (cytosol)
   Genes: 869679.4.2098_16.peg

35. ribonucleoside-triphosphate reductase (UTP), EC 1.17.4.2
   Reduced thioredoxin + UTP -> dUTP + H2O + Oxidized thioredoxin  (cytosol)
   Genes: EC32608_RS06230

36. Uridine triphosphate:AMP phosphotransferase, EC 2.7.4.10
   AMP + UTP <-> ADP + UDP  (cytosol)
   Genes: 869679.4.4800_17.peg

37. Ribonucleoside-Diphosphate Reductase (CDP), EC 1.17.4.1
   CDP + Reduced thioredoxin -> dCDP + H2O + Oxidized thioredoxin  (cytosol)
   Genes: EC32608_RS17230 or (EC32608_RS15085 and EC32608_RS15090 and EC32608_RS15080) or EC32608_RS17235

38. Deoxyguanylate Kinase (dGMP:ATP), EC 2.7.4.12, 2.7.4.13, 2.7.4.8
   ATP + dGMP <-> ADP + dGDP  (cytosol)
   Genes: (EC32608_RS09600 or WP_001295237.1 or EC32608_RS07285) or (EC32608_RS09600 or WP_001295237.1 or EC32608_RS07285)

39. adenylate kinase (dGTP)
   AMP + dGTP <-> ADP + dGDP  (cytosol)
   Genes: 869679.4.4800_17.peg

40. Nucleoside-Diphosphate Kinase (ATP:dGDP), EC 2.7.4.6
   ATP + dGDP <-> ADP + dGTP  (cytosol)
   Genes: EC32608_RS15960 or WP_000963837.1

41. Nucleoside triphosphate tripolyhydrolase, EC 3.1.5.1
   dGTP + H2O -> Deoxyguanosine + triphosphate(5-)  (cytosol)
   Genes: WP_000057094.1

42. adenylate kinase (Inorganic triphosphate), EC 2.7.4.3
   AMP + triphosphate(5-) <-> ADP + Diphosphate  (cytosol)
   Genes: EC32608_RS03255 or WP_001220233.1

43. Deoxyuridine Kinase (ATP:Deoxyuridine), EC 2.7.1.145, 2.7.1.21
   ATP + Deoxyuridine -> ADP + dUMP + H+  (cytosol)
   Genes: (WP_000068079.1 or EC32608_RS22735) or WP_001173679.1

44. Thymidylate Synthase, EC 2.1.1.45
   dUMP + 5,10-Methylenetetrahydrofolate -> 7,8-Dihydrofolate + dTMP  (cytosol)
   Genes: 869679.4.2472_20.peg

45. DTMP Kinase, EC 2.7.4.12, 2.7.4.13, 2.7.4.9
   ATP + dTMP -> ADP + dTDP  (cytosol)
   Genes: EC32608_RS24375 or WP_001257000.1

46. adenylate kinase (dTTP)
   AMP + dTTP <-> ADP + dTDP  (cytosol)
   Genes: 869679.4.4800_17.peg

47. Nucleoside-Diphosphate Kinase (ATP:dTDP), EC 2.7.4.6
   ATP + dTDP <-> ADP + dTTP  (cytosol)
   Genes: EC32608_RS15960 or WP_000963837.1

48. Deoxyuridine Phosphorylase, EC 2.4.2.1, 2.4.2.2, 2.4.2.3, 2.4.2.4
   Deoxyuridine + phosphate <-> 2-Deoxy-D-ribose 1-phosphate + uracil  (cytosol)
   Genes: EC32608_RS05575 or (WP_000084573.1 or WP_000224877.1)

49. guanosine-5-triphosphate,3-diphosphate diphosphatase, EC 3.6.1.40
   Guanosine 3-diphosphate 5-triphosphate + H2O -> H+ + phosphate + Guanosine 3,5-bis(diphosphate)  (cytosol)
   Genes: WP_001299253.1 or EC32608_RS08945

50. guanosine-3,5-bis(diphosphate) 3-diphosphatase, EC 3.1.7.2
   H2O + Guanosine 3,5-bis(diphosphate) -> GDP + Diphosphate  (cytosol)
   Genes: EC32608_RS09590 or EC32608_RS14510

51. Inosine hydrolase, EC 3.2.2.8
   H2O + Inosine -> Hypoxanthine + D-ribose  (cytosol)
   Genes: EC32608_RS17565 or EC32608_RS05360

52. Nucleoside-Diphosphate Kinase (ATP:GDP), EC 2.7.4.6
   ATP + GDP <-> ADP + GTP  (cytosol)
   Genes: EC32608_RS15960 or WP_000963837.1

53. Nucleoside-Diphosphate Kinase (ATP:DIDP), EC 2.7.4.6
   ATP + dIDP <-> ADP + dITP(4-)  (cytosol)
   Genes: WP_000963837.1

54. ATP:nucleoside-phosphate phosphotransferase
   ATP + Nucleoside phosphate <-> ADP + Nucleoside diphosphate  (cytosol)
   Genes: EC32608_RS07285 or EC32608_RS09600 or WP_001295237.1

55. 5-Nucleotidase (dAMP), EC 3.1.3.5, 3.1.3.89
   dAMP(2-) + H2O -> 2-deoxyadenosine + phosphate  (cytosol)
   Genes: EC32608_RS03225

56. Deoxyadenosine Deaminase, EC 3.5.4.4
   2-deoxyadenosine + H2O + H+ -> Deoxyinosine + Ammonium  (cytosol)
   Genes: WP_000567490.1 or EC32608_RS20640

57. 5-Nucleotidase (AMP), EC 3.1.3.5
   AMP + H2O -> Adenosine + phosphate  (cytosol)
   Genes: EC32608_RS03225

58. Adenosine Kinase, EC 2.7.1.20, 2.7.1.74
   Adenosine + ATP -> ADP + AMP + H+  (cytosol)
   Genes: EC32608_RS05005 or WP_001269520.1

59. 5-Nucleotidase (dGMP), EC 3.1.3.5, 3.1.3.89
   dGMP + H2O -> Deoxyguanosine + phosphate  (cytosol)
   Genes: EC32608_RS03225

60. 3, 5-Cyclic-Nucleotide Phosphodiesterase, EC 3.1.4.17, 3.1.4.35
   3,5-cyclic GMP(1-) + H2O -> GMP + H+  (cytosol)
   Genes: EC32608_RS12615

61. Guanylate Kinase (GMP:ATP), EC 2.7.4.8
   ATP + GMP <-> ADP + GDP  (cytosol)
   Genes: (EC32608_RS07285 or EC32608_RS09600 or WP_001295237.1) or (EC32608_RS07285 or WP_001295237.1 or EC32608_RS09600)

62. guanylate kinase (GMPdATP), EC 2.7.4.8
   dATP + GMP <-> dADP + GDP  (cytosol)
   Genes: EC32608_RS07285 or WP_001295237.1 or EC32608_RS09600

63. adenylate kinase (dATP)
   AMP + dATP <-> ADP + dADP  (cytosol)
   Genes: 869679.4.4800_17.peg

64. Nucleoside-Diphosphate Kinase (ATP:dADP), EC 2.7.4.6
   ATP + dADP <-> ADP + dATP  (cytosol)
   Genes: EC32608_RS15960 or WP_000963837.1

65. ATP:AMP Phosphotransferase Ec:2.7.4.11
   ATP + dAMP(2-) <-> ADP + dADP  (cytosol)
   Genes: EC32608_RS03255 or WP_001220233.1

66. GMP Reductase, EC 1.7.1.7
   GMP + 2 H+ + NADPH -> IMP + NADP+ + Ammonium  (cytosol)
   Genes: 869679.4.4434.peg

67. Adenylosuccinate Synthase, EC 6.3.4.4
   L-aspartate + GTP + IMP -> N6-(1,2-Dicarboxyethyl)-AMP + GDP + 2 H+ + phosphate  (cytosol)
   Genes: 869679.4.4100.peg

68. IMP Dehydrogenase, EC 1.1.1.205
   H2O + IMP + NAD+ -> H+ + NADH + Xanthosine 5-phosphate  (cytosol)
   Genes: 869679.4.2086_19.peg

69. GMP Synthase, EC 6.3.5.2
   ATP + L-glutamine + H2O + Xanthosine 5-phosphate -> AMP + L-glutamate + GMP + 2 H+ + Diphosphate  (cytosol)
   Genes: 869679.4.2087_17.peg

70. 5-Nucleotidase (GMP), EC 3.1.3.5
   GMP + H2O -> Guanosine + phosphate  (cytosol)
   Genes: EC32608_RS03225

71. Guanosine ribohydrolase, EC 3.2.2.1
   Guanosine + H2O -> Guanine + D-ribose  (cytosol)
   Genes: EC32608_RS17565 or EC32608_RS05360

72. guanosine kinase, EC 2.7.1.73
   ATP + Guanosine -> ADP + GMP + H+  (cytosol)
   Genes: EC32608_RS03240

73. Guanosine Aminohydrolase, EC 3.5.4.15
   Guanosine + H2O + H+ <-> Ammonium + xanthosine  (cytosol)
   Genes: EC32608_RS18200

74. Xanthosine hydrolase, EC 3.2.2.8
   H2O + xanthosine -> D-ribose + Xanthine  (cytosol)
   Genes: EC32608_RS05360 or EC32608_RS17565

75. 5-Nucleotidase (XMP), EC 3.1.3.5
   H2O + Xanthosine 5-phosphate -> phosphate + xanthosine  (cytosol)
   Genes: EC32608_RS03225

76. Ribonucleoside-Diphosphate Reductase (ADP), EC 1.17.4.1
   ADP + Reduced thioredoxin -> dADP + H2O + Oxidized thioredoxin  (cytosol)
   Genes: EC32608_RS17230 or (EC32608_RS15090 and EC32608_RS15080 and EC32608_RS15085) or EC32608_RS17235

77. Ribonucleoside-Diphosphate Reductase (GDP), EC 1.17.4.1
   GDP + Reduced thioredoxin -> dGDP + H2O + Oxidized thioredoxin  (cytosol)
   Genes: EC32608_RS17230 or (EC32608_RS15090 and EC32608_RS15080 and EC32608_RS15085) or EC32608_RS17235

78. Ribonucleoside-Diphosphate Reductase (UDP), EC 1.17.4.1
   Reduced thioredoxin + UDP -> dUDP + H2O + Oxidized thioredoxin  (cytosol)
   Genes: EC32608_RS17230 or (EC32608_RS15085 and EC32608_RS15090 and EC32608_RS15080) or EC32608_RS17235

79. ribonucleoside-triphosphate reductase (ATP), EC 1.17.4.2
   ATP + Reduced thioredoxin -> dATP + H2O + Oxidized thioredoxin  (cytosol)
   Genes: EC32608_RS06230

80. ribonucleoside-triphosphate reductase (GTP), EC 1.17.4.2
   GTP + Reduced thioredoxin -> dGTP + H2O + Oxidized thioredoxin  (cytosol)
   Genes: EC32608_RS06230

81. Sulfate Adenylyltransferase, EC 2.7.7.4
   ATP + H+ + sulfate -> 5-adenylyl sulfate(2-) + Diphosphate  (cytosol)
   Genes: 869679.4.2367_9.peg or 869679.4.2368_10.peg

82. Adenylyl-Sulfate Kinase, EC 2.7.1.25
   5-adenylyl sulfate(2-) + ATP -> ADP + H+ + Phosphoadenosine phosphosulfate  (cytosol)
   Genes: 869679.4.2366.peg

83. Thymidine Kinase (ATP:Thymidine), EC 2.7.1.145, 2.7.1.21
   ATP + Thymidine -> ADP + dTMP + H+  (cytosol)
   Genes: (WP_000068079.1 or EC32608_RS22735) or WP_001173679.1

84. UMP Kinase, EC 2.7.4.14, 2.7.4.22, 2.7.4.4
   ATP + UMP <-> ADP + UDP  (cytosol)
   Genes: (EC32608_RS03255 or WP_001220233.1) or (WP_001295237.1 or EC32608_RS09600 or EC32608_RS07285)

85. ITPcytidine 5-phosphotransferase, EC 2.7.4.14
   Cytidine + ITP(3-) -> CMP + H+ + IDP(3-)  (cytosol)
   Genes: (WP_000125016.1 or EC32608_RS25155) or (EC32608_RS14415 or WP_000808376.1)

86. Nucleoside-Diphosphate Kinase (ATP:IDP), EC 2.7.4.6
   ATP + IDP(3-) <-> ADP + ITP(3-)  (cytosol)
   Genes: EC32608_RS15960 or WP_000963837.1

Genes: EC32608_RS06345, WP_001065694.1, EC32608_RS09495, 869679.4.4800_17.peg, EC32608_RS03255, WP_001220233.1, EC32608_RS08805, WP_000281680.1, EC32608_RS12515, EC32608_RS05005, WP_001269520.1, WP_000917117.1, EC32608_RS12605, 869679.4.2366.peg, 869679.4.4100.peg, EC32608_RS18505, WP_001060244.1, EC32608_RS05255, EC32608_RS06340, EC32608_RS12615, EC32608_RS14530, EC32608_RS11920, WP_000207683.1, EC32608_RS18000, WP_001295424.1, WP_000808376.1, EC32608_RS14415, WP_000125016.1, EC32608_RS25155, WP_000567490.1, EC32608_RS20640, WP_001234767.1, EC32608_RS18005, EC32608_RS09600, WP_001295237.1, EC32608_RS07285, EC32608_RS24375, WP_001257000.1, WP_000068079.1, EC32608_RS22735, WP_001173679.1, EC32608_RS05575, WP_000084573.1, WP_000224877.1, 869679.4.4434.peg, 869679.4.2087_17.peg, EC32608_RS17565, EC32608_RS05360, EC32608_RS03240, WP_001299253.1, EC32608_RS08945, EC32608_RS04185, EC32608_RS14010, EC32608_RS14005, EC32608_RS14000, 869679.4.2086_19.peg, EC32608_RS15960, WP_000963837.1, 869679.4.2098_16.peg, EC32608_RS03225, WP_000057094.1, EC32608_RS09590, EC32608_RS14510, EC32608_RS16475, EC32608_RS17230, EC32608_RS15090, EC32608_RS15080, EC32608_RS15085, EC32608_RS17235, EC32608_RS06230, 869679.4.2367_9.peg, 869679.4.2368_10.peg, 869679.4.2472_20.peg, EC32608_RS18200